Tyrosine metabolism - Halorhabdus sp. CBA1104
KEGG pathway hala00350
Organism: Halorhabdus sp. CBA1104 (Prokaryotes > Archaea > Methanobacteriota > Halorhabdus)
Genes are placed on KEGG's reference pathway by orthology. The organism may not use every step.
Class: Metabolism > Amino acid metabolism

Reactions:
  L-Tyrosine <=> 3-(4-Hydroxyphenyl)pyruvate. L-Tyrosine + 2-Oxoglutarate <=> 3-(4-Hydroxyphenyl)pyruvate + L-Glutamate (R00734, EC 2.6.1.1, 2.6.1.9). Catalysed by aspartate aminotransferase: Hrd1104_06520, Hrd1104_09425; histidinol-phosphate aminotransferase: Hrd1104_05870.
  L-Tyrosine => Tyramine. L-Tyrosine <=> Tyramine + CO2 (R00736, EC 4.1.1.25). Catalysed by tyrosine decarboxylase / aspartate 1-decarboxylase: mfnA (Hrd1104_02165).
  3,4-Dihydroxyphenylethyleneglycol <=> 3,4-Dihydroxymandelaldehyde. 3,4-Dihydroxyphenylethyleneglycol + NAD+ <=> 3,4-Dihydroxymandelaldehyde + NADH + H+ (R04880, EC 1.1.1.1). Catalysed by alcohol dehydrogenase, propanol-preferring: Hrd1104_09490.
